Lactobacillus taiwanensis strain 107q (Tjmoutinho/Lactobacillus): Pyruvate metabolism
Organism: Lactobacillus taiwanensis
6 reactions and 8 genes.
The model file names no subsystems; reactions are grouped by the subsystem or pathway that their identifiers have in BiGG, VMH, KEGG or MetaCyc, so a group may be only a fragment of its pathway.

1. (R)-Lactate:ferricytochrome-c 2-oxidoreductase (rxn00146_c), EC 1.1.2.4
   2 Cytochrome c3+ + D-Lactate <=> Pyruvate + 2 H+ + 2 Cytochrome c2+  (cytosol)
   Genes: 508451_._22_._peg_._192

2. Pyruvate:oxygen 2-oxidoreductase (phosphorylating) (rxn00152_c), EC 1.2.3.3
   O2 + Phosphate + Pyruvate + H+ => CO2 + H2O2 + Acetylphosphate  (cytosol)
   Genes: 508451_._22_._peg_._524

3. (R)-Lactate:NAD+ oxidoreductase (rxn00500_c), EC 1.1.1.28
   NAD + D-Lactate <=> NADH + Pyruvate + H+  (cytosol)
   Genes: 508451_._22_._peg_._192 or 508451_._22_._peg_._192

4. (S)-Lactate:ferricytochrome-c 2-oxidoreductase (rxn00145_c), EC 1.1.2.3
   2 Cytochrome c3+ + L-Lactate <=> Pyruvate + 2 H+ + 2 Cytochrome c2+  (cytosol)
   Genes: 508451_._22_._peg_._1817 or 508451_._22_._peg_._2054 or 508451_._22_._peg_._48 or 508451_._22_._peg_._559

5. phosphate:oxaloacetate carboxy-lyase (adding phosphate;phosphoenolpyruvate-forming) (rxn00251_c), EC 4.1.1.31
   Phosphate + Oxaloacetate + H+ <=> H2O + CO2 + Phosphoenolpyruvate  (cytosol)
   Genes: 508451_._22_._peg_._2198

6. oxaloacetate carboxy-lyase (pyruvate-forming) (rxn00162_c), EC 1.1.1.38, 1.1.1.40, 4.1.1.112
   Oxaloacetate + H+ => CO2 + Pyruvate  (cytosol)
   Genes: 508451_._22_._peg_._397